Cofactor and Prosthetic Group Biosynthesis in an organism or community that the file does not name (part 2 of 2)
Subsystem of ic_1306 (pascalaldo/bigg_models_data), a genome-scale metabolic model of an organism or community that the file does not name. It holds 228 reactions and 179 genes.
The model file names no subsystems; reactions are grouped by the subsystem or pathway that their identifiers have in BiGG, VMH, KEGG or MetaCyc, so a group may be only a fragment of its pathway.

111. protoporphyrinogen oxidase (anaerobic), EC 1.3.3.4
   3 Fumarate + Protoporphyrinogen IX → Protoporphyrin + 3 Succinate  (cytosol)
   Genes: c4797

112. Oxygen Independent coproporphyrinogen-III oxidase, EC 1.3.98.3, 1.3.99.22
   2 S-Adenosyl-L-methionine + Coproporphyrinogen III → 2 CO2 + 2 5'-Deoxyadenosine + 2 L-Methionine + Protoporphyrinogen IX  (cytosol)
   Genes: c4816

113. O-Phospho-4-hydroxy-L-threonine:2-oxoglutarate aminotransferase, EC 2.6.1.52
   L-Glutamate + 2-Oxo-3-hydroxy-4-phosphobutanoate ⇌ 2-Oxoglutarate + O-Phospho-4-hydroxy-L-threonine  (cytosol)
   Genes: c1045

114. 2-succinyl-5-enolpyruvyl-6-hydroxy-3-cyclohexene-1-carboxylate synthase, EC 2.2.1.9
   2-Oxoglutarate + H+ + Isochorismate → 2-succinyl-5-enolpyruvyl-6-hydroxy-3-cyclohexene-1-carboxylate + CO2  (cytosol)
   Genes: c2808

115. 2-succinyl-6-hydroxy-2,4-cyclohexadiene 1-carboxylate synthase, EC 4.2.99.20
   2-succinyl-5-enolpyruvyl-6-hydroxy-3-cyclohexene-1-carboxylate → 2-Succinyl-6-hydroxy-2,4-cyclohexadiene-1-carboxylate + Pyruvate  (cytosol)
   Genes: c2807

116. O-succinylbenzoate-CoA synthase, EC 4.2.1.113
   2-Succinyl-6-hydroxy-2,4-cyclohexadiene-1-carboxylate → H2O + o-Succinylbenzoate  (cytosol)
   Genes: c2804

117. o-succinylbenzoate-CoA ligase, EC 6.2.1.26
   ATP + Coenzyme A + o-Succinylbenzoate → AMP + Diphosphate + O-Succinylbenzoyl-CoA  (cytosol)
   Genes: c2803

118. 1,4-dihydroxy-2-napthoyl-CoA synthase
   H+ + O-Succinylbenzoyl-CoA → 1,4-dihydroxy-2-napthoyl-CoA + H2O  (cytosol)
   Genes: c2805

119. 1,4-dihydroxy-2-napthoyl-CoA thioesterase
   1,4-dihydroxy-2-napthoyl-CoA + H2O → Coenzyme A + 1,4-Dihydroxy-2-naphthoate + H+  (cytosol)
   Genes: c0815

120. naphthoate synthase, EC 4.1.3.36
   O-Succinylbenzoyl-CoA → Coenzyme A + 1,4-Dihydroxy-2-naphthoate  (cytosol)
   Genes: c2805

121. 4-Hydroxy-L-threonine synthase, EC 4.2.3, 4.2.3.1
   H2O + O-Phospho-4-hydroxy-L-threonine → 4-Hydroxy-L-threonine + Phosphate  (cytosol)
   Genes: c0005

122. 4-Hydroxy-L-threonine kinase, EC 2.7.1
   4-Hydroxy-L-threonine + ATP → ADP + H+ + O-Phospho-4-hydroxy-L-threonine  (cytosol)
   Genes: c0004

123. 4-amino-2-methyl-5-phosphomethylpyrimidine synthetase
   5-amino-1-(5-phospho-D-ribosyl)imidazole + H2O + Nicotinamide adenine dinucleotide → 4-Amino-2-methyl-5-phosphomethylpyrimidine + 2 Formate + 3 H+ + Nicotinamide adenine dinucleotide - reduced  (cytosol)
   Genes: c4951

124. phosphomethylpyrimidine kinase, EC 2.7.4.7
   4-Amino-2-methyl-5-phosphomethylpyrimidine + ATP → 2-Methyl-4-amino-5-hydroxymethylpyrimidine diphosphate + ADP  (cytosol)
   Genes: c2630

125. 2-Methyl-4-amino-5-hydroxymethylpyrimidine diphosphatase
   2-Methyl-4-amino-5-hydroxymethylpyrimidine diphosphate + H2O → 4-Amino-2-methyl-5-phosphomethylpyrimidine + H+ + Phosphate  (cytosol)
   Genes: c0562 or c1513

126. aspartate 1-decarboxylase, EC 4.1.1.11, 4.1.1.15
   L-Aspartate + H+ → beta-Alanine + CO2  (cytosol)
   Genes: c0160

127. pantothenate synthase, EC 6.3.2.1
   beta-Alanine + ATP + (R)-Pantoate → AMP + H+ + (R)-Pantothenate + Diphosphate  (cytosol)
   Genes: c0164

128. pantothenate kinase, EC 2.7.1.33
   ATP + (R)-Pantothenate → D-4'-Phosphopantothenate + ADP + H+  (cytosol)
   Genes: c4933

129. phosphopantothenate-cysteine ligase, EC 6.3.2.5
   D-4'-Phosphopantothenate + CTP + L-Cysteine → N-((R)-4-Phosphopantothenoyl)-L-cysteine + CMP + H+ + Diphosphate  (cytosol)
   Genes: c4463

130. phosphopantothenoylcysteine decarboxylase, EC 4.1.1.36
   N-((R)-4-Phosphopantothenoyl)-L-cysteine + H+ → CO2 + Pantetheine 4'-phosphate  (cytosol)
   Genes: c4463

131. pantetheine-phosphate adenylyltransferase, EC 2.7.7.3
   ATP + H+ + Pantetheine 4'-phosphate → Dephospho-CoA + Diphosphate  (cytosol)
   Genes: c4458

132. dephospho-CoA kinase, EC 2.7.1.24
   ATP + Dephospho-CoA → ADP + Coenzyme A + H+  (cytosol)
   Genes: c0123

133. triphosphoribosyl-dephospho-CoA synthase, EC 2.4.2.52
   ATP + Dephospho-CoA → 2'-(5''-triphosphoribosyl)-3'-dephospho-CoA + Adenine  (cytosol)
   Genes: c0701

134. L-aspartate oxidase
   L-Aspartate + Ubiquinone-8 → H+ + Iminoaspartate + Ubiquinol-8  (cytosol)
   Genes: c3098

135. quinolinate synthase, EC 2.5.1.72
   Dihydroxyacetone phosphate + Iminoaspartate → 2 H2O + Phosphate + Quinolinate  (cytosol)
   Genes: c0825

136. nicotinate-nucleotide diphosphorylase (carboxylating), EC 2.4.2.19
   2 H+ + 5-Phospho-alpha-D-ribose 1-diphosphate + Quinolinate → CO2 + Nicotinate D-ribonucleotide + Diphosphate  (cytosol)
   Genes: c0128

137. Nicotinate-nucleotide dimethylbenzimidazole phosphoribosyltransferase, EC 2.4.2.21
   5,6-Dimethylbenzimidazole + Nicotinate D-ribonucleotide → N1-(5-Phospho-alpha-D-ribosyl)-5,6-dimethylbenzimidazole + H+ + Nicotinate  (cytosol)
   Genes: c2477

138. alpha-ribazole 5-phosphate phosphatase, EC 3.1.3.73
   N1-(5-Phospho-alpha-D-ribosyl)-5,6-dimethylbenzimidazole + H2O → Phosphate + N1-(alpha-D-ribosyl)-5,6-dimethylbenzimidazole  (cytosol)
   Genes: c0729

139. Adenosylcobalamin 5'-phosphate synthase, EC 2.7.8.26
   Adenosine-GDP-cobinamide + N1-(alpha-D-ribosyl)-5,6-dimethylbenzimidazole → Adenosylcobalamin + GMP + H+  (cytosol)
   Genes: c2478

140. cob(I)alamin adenosyltransferase, EC 2.5.1.17
   ATP + Cob(I)alamin + H+ ⇌ Adenosylcobalamin + Inorganic triphosphate  (cytosol)
   Genes: c1735

141. Cobinamide adenyltransferase, EC 2.5.1.17
   ATP + Cobinamide + H+ ⇌ Adenosyl cobinamide + Inorganic triphosphate  (cytosol)
   Genes: c1735

142. Adenosyl cobinamide kinase, EC 2.7.1.156
   Adenosyl cobinamide + ATP → Adenosyl cobinamide phosphate + ADP + H+  (cytosol)
   Genes: c2479

143. Adenosyl cobinamide phosphate guanyltransferase, EC 2.7.7.62
   Adenosyl cobinamide phosphate + GTP + H+ → Adenosine-GDP-cobinamide + Diphosphate  (cytosol)
   Genes: c2479

144. Adenosylcobalamin phosphate synthase
   N1-(5-Phospho-alpha-D-ribosyl)-5,6-dimethylbenzimidazole + Adenosine-GDP-cobinamide → Adenosylcobalamin-phosphate + GMP + H+  (cytosol)
   Genes: c2478

145. Adenosylcobalamin phosphate phosphatase
   Adenosylcobalamin-phosphate [cytosol] + H2O [periplasm] → Adenosylcobalamin [cytosol] + Phosphate [periplasm]
   Genes: c0729

146. nicotinic acid mononucleotide pyrophosphorylase, EC 6.3.4.21
   ATP + H2O + Nicotinate + 5-Phospho-alpha-D-ribose 1-diphosphate → ADP + Nicotinate D-ribonucleotide + Phosphate + Diphosphate  (cytosol)
   Genes: c1073

147. L-aspartate oxidase, EC 1.5.99
   L-Aspartate + Fumarate → H+ + Iminoaspartate + Succinate  (cytosol)
   Genes: c3098

148. L-aspartate oxidase, EC 1.4.3.16
   L-Aspartate + O2 → Hydrogen peroxide + H+ + Iminoaspartate  (cytosol)
   Genes: c3098

149. Chorismate pyruvate lyase, EC 4.1.3.40
   chorismate → 4-Hydroxybenzoate + Pyruvate  (cytosol)
   Genes: c5009

150. cyclic pyranopterin monophosphate synthase, EC 4.1.99.18
   GTP + H2O → cyclic pyranopterin monophosphate + Diphosphate  (cytosol)
   Genes: c0862 and c0865

151. 3,4-Dihydroxy-2-butanone-4-phosphate synthase, EC 4.1.99.12
   D-Ribulose 5-phosphate → 3,4-dihydroxy-2-butanone 4-phosphate + Formate + H+  (cytosol)
   Genes: c3795

152. riboflavin synthase, EC 2.5.1.78, 2.5.1.9
   4-(1-D-Ribitylamino)-5-aminouracil + 3,4-dihydroxy-2-butanone 4-phosphate → 6,7-Dimethyl-8-(1-D-ribityl)lumazine + 2 H2O + Phosphate  (cytosol)
   Genes: c2056

153. riboflavin synthase, EC 2.5.1.9
   2 6,7-Dimethyl-8-(1-D-ribityl)lumazine → 4-(1-D-Ribitylamino)-5-aminouracil + Riboflavin  (cytosol)
   Genes: c0525

154. flavin reductase, EC 1.5.1.30, 1.5.1.41
   H+ + Nicotinamide adenine dinucleotide phosphate - reduced + Riboflavin → Nicotinamide adenine dinucleotide phosphate + Reduced riboflavin  (cytosol)
   Genes: c4791 or (c3322 and c3323)

155. flavin reductase (NAD), EC 1.5.1.36, 1.5.1.41
   H+ + Nicotinamide adenine dinucleotide - reduced + Riboflavin → Nicotinamide adenine dinucleotide + Reduced riboflavin  (cytosol)
   Genes: c4791

156. riboflavin kinase, EC 2.7.1.26
   ATP + Riboflavin → ADP + FMN + H+  (cytosol)
   Genes: c0029

157. FMN adenylyltransferase, EC 2.7.7.2
   ATP + FMN + H+ → Flavin adenine dinucleotide oxidized + Diphosphate  (cytosol)
   Genes: c0029

158. FMN reductase, EC 1.5.1.-, 1.5.1.36, 1.5.1.39
   FMN + H+ + Nicotinamide adenine dinucleotide - reduced → Reduced FMN + Nicotinamide adenine dinucleotide  (cytosol)
   Genes: c1080 or c4791

159. FMN reductase, EC 1.5.1.-, 1.5.1.38, 1.5.1.39
   FMN + H+ + Nicotinamide adenine dinucleotide phosphate - reduced → Reduced FMN + Nicotinamide adenine dinucleotide phosphate  (cytosol)
   Genes: c4791 or c1080 or (c3322 and c3323)

160. 2,3-dihydroxybenzoylserine hydrolase
   2,3-dihydroxybenzoylserine + H2O → 2,3-Dihydroxybenzoate + L-Serine  (cytosol)

161. 2,3-dihydro-2,3-dihydroxybenzoate dehydrogenase, EC 1.3.1.28
   2,3-Dihydro-2,3-dihydroxybenzoate + Nicotinamide adenine dinucleotide ⇌ 2,3-Dihydroxybenzoate + H+ + Nicotinamide adenine dinucleotide - reduced  (cytosol)
   Genes: c0683

162. 2,3-dihydroxybenzoate adenylate synthase, EC 2.7.7.58
   2,3-Dihydroxybenzoate + ATP + H+ → (2,3-Dihydroxybenzoyl)adenylate + Diphosphate  (cytosol)
   Genes: c0681

163. enterochelin synthase
   3 (2,3-Dihydroxybenzoyl)adenylate + 3 L-seryl-AMP → 6 AMP + Enterochelin + 9 H+  (cytosol)
   Genes: c0668

164. (L-seryl)adenylate synthase
   ATP + H+ + L-Serine ⇌ Diphosphate + L-seryl-AMP  (cytosol)
   Genes: c0673

165. 1-Deoxy-D-xylulose kinase, EC 2.7.1
   ATP + 1-deoxy-D-xylulose → ADP + 1-deoxy-D-xylulose 5-phosphate + H+  (cytosol)
   Genes: c4384

166. Erythrose 4-phosphate dehydrogenase, EC 1.2.1.72
   D-Erythrose 4-phosphate + H2O + Nicotinamide adenine dinucleotide ⇌ 4-Phospho-D-erythronate + 2 H+ + Nicotinamide adenine dinucleotide - reduced  (cytosol)
   Genes: c3505 or c2184

167. Erythronate 4-phosphate (4per) dehydrogenase, EC 1.1.1.290
   4-Phospho-D-erythronate + Nicotinamide adenine dinucleotide ⇌ H+ + Nicotinamide adenine dinucleotide - reduced + 2-Oxo-3-hydroxy-4-phosphobutanoate  (cytosol)
   Genes: c2865

168. FAD reductase, EC 1.5.1.36, 1.5.1.37, 1.5.1.45
   Flavin adenine dinucleotide oxidized + H+ + Nicotinamide adenine dinucleotide - reduced → Flavin adenine dinucleotide reduced + Nicotinamide adenine dinucleotide  (cytosol)
   Genes: c4791

169. FAD reductase, EC 1.5.1.30, 1.5.1.45
   Flavin adenine dinucleotide oxidized + H+ + Nicotinamide adenine dinucleotide phosphate - reduced → Flavin adenine dinucleotide reduced + Nicotinamide adenine dinucleotide phosphate  (cytosol)
   Genes: c3322 and c3323

170. GDP diphosphokinase, EC 2.7.6.5
   ATP + GDP → AMP + H+ + Guanosine 3',5'-bis(diphosphate)  (cytosol)
   Genes: c3347 or c4475

171. guanosine-3',5'-bis(diphosphate) 3'-diphosphatase, EC 3.1.7.2
   H2O + Guanosine 3',5'-bis(diphosphate) → GDP + Diphosphate  (cytosol)
   Genes: c4475

172. glutathione hydralase (periplasmic), EC 3.4.19, 3.4.19.13
   Reduced glutathione + H2O → Cys-Gly + L-Glutamate  (periplasm)
   Genes: c4236

173. GTP cyclohydrolase I, EC 3.5.4.16
   GTP + H2O → 2-Amino-4-hydroxy-6-(erythro-1,2,3-trihydroxypropyl)dihydropteridine triphosphate + Formate + H+  (cytosol)
   Genes: c2688

174. 6-carboxy-5,6,7,8-tetrahydropterin synthase, EC 4.1.2.50
   2-Amino-4-hydroxy-6-(erythro-1,2,3-trihydroxypropyl)dihydropteridine triphosphate + H2O → Acetaldehyde + 6-carboxy-5,6,7,8-tetrahydropterin + H+ + Inorganic triphosphate  (cytosol)
   Genes: c3324

175. 7-deaza-7-carboxyguanine synthase, EC 4.3.99.3
   6-carboxy-5,6,7,8-tetrahydropterin + H+ → 7-deaza-7-carboxyguanine + Ammonium  (cytosol)

176. 7-cyano-7-carbaguanine synthase, EC 6.3.4.20
   ATP + 7-deaza-7-carboxyguanine + Ammonium → ADP + H2O + H+ + Phosphate + 7-cyano-7-carbaguanine  (cytosol)
   Genes: c0560

177. 7-cyano-7-deazaguanine reductase, EC 1.7.1.13
   3 H+ + 2 Nicotinamide adenine dinucleotide phosphate - reduced + 7-cyano-7-carbaguanine → 2 Nicotinamide adenine dinucleotide phosphate + 7-aminomethyl-7-deazaguanine  (cytosol)
   Genes: c3360

178. dihydroneopterin triphosphate 2'-epimerase, EC 5.1.99.
   2-Amino-4-hydroxy-6-(erythro-1,2,3-trihydroxypropyl)dihydropteridine triphosphate ⇌ dihydromonapterin-triphosphate  (cytosol)
   Genes: c2846

179. Dihydroneopterin triphosphate pyrophosphatase, EC 3.6.1.67
   2-Amino-4-hydroxy-6-(erythro-1,2,3-trihydroxypropyl)dihydropteridine triphosphate + H2O → Dihydroneopterin monophosphate + H+ + Diphosphate  (cytosol)
   Genes: c0117 or c2279

180. Dihydroneopterin monophosphate dephosphorylase, EC 3.6.1, 3.6.1.-
   Dihydroneopterin monophosphate + H2O → Dihydroneopterin + Phosphate  (cytosol)

181. dihydroneopterin aldolase reversible, EC 4.1.2.25
   Dihydroneopterin ⇌ 6-hydroxymethyl dihydropterin + Glycolaldehyde  (cytosol)
   Genes: c3808

182. 6-hydroxymethyl-dihydropterin pyrophosphokinase, EC 2.7.6.3
   6-hydroxymethyl dihydropterin + ATP → 6-hydroxymethyl-dihydropterin pyrophosphate + AMP + H+  (cytosol)
   Genes: c0175

183. Dihydroneopterin epimerase
   Dihydroneopterin ⇌ Dihydromonapterin  (cytosol)
   Genes: c3808

184. Dihydromonapterin reductase
   Dihydromonapterin + H+ + Nicotinamide adenine dinucleotide phosphate - reduced → Nicotinamide adenine dinucleotide phosphate + Tetrahydromonapterin  (cytosol)
   Genes: c1998

185. GTP cyclohydrolase II (25drapp), EC 3.5.4.25
   GTP + 3 H2O → 2,5-Diamino-6-(ribosylamino)-4-(3H)-pyrimidinone 5'-phosphate + Formate + 2 H+ + Diphosphate  (cytosol)
   Genes: c1746

186. diaminohydroxyphosphoribosylaminopryrimidine deaminase (25drapp), EC 3.5.4.26
   2,5-Diamino-6-(ribosylamino)-4-(3H)-pyrimidinone 5'-phosphate + H2O + H+ → 5-Amino-6-(5'-phosphoribosylamino)uracil + Ammonium  (cytosol)
   Genes: c0524

187. 5-amino-6-(5-phosphoribosylamino)uracil reductase, EC 1.1.1.193
   5-Amino-6-(5'-phosphoribosylamino)uracil + H+ + Nicotinamide adenine dinucleotide phosphate - reduced → 5-Amino-6-(5'-phosphoribitylamino)uracil + Nicotinamide adenine dinucleotide phosphate  (cytosol)
   Genes: c0524

188. pyrimidine phosphatase, EC 3.1.3.-, 3.1.3.104
   5-Amino-6-(5'-phosphoribitylamino)uracil + H2O → 4-(1-D-Ribitylamino)-5-aminouracil + Phosphate  (cytosol)

189. GTP diphosphokinase, EC 2.7.6.5
   ATP + GTP → AMP + Guanosine 3'-diphosphate 5'-triphosphate + H+  (cytosol)
   Genes: c3347

190. guanosine 3'-diphosphate 5'-triphosphate 3'-diphosphatase, EC 3.1.7.2
   Guanosine 3'-diphosphate 5'-triphosphate + H2O → GTP + Diphosphate  (cytosol)
   Genes: c4475

191. guanosine-5'-triphosphate,3'-diphosphate diphosphatase, EC 3.6.1.11, 3.6.1.40
   Guanosine 3'-diphosphate 5'-triphosphate + H2O → H+ + Phosphate + Guanosine 3',5'-bis(diphosphate)  (cytosol)
   Genes: c4699

192. hydroxyethylthiazole kinase, EC 2.7.1.50
   4-Methyl-5-(2-hydroxyethyl)-thiazole + ATP → 4-Methyl-5-(2-phosphoethyl)-thiazole + ADP + H+  (cytosol)
   Genes: c2631

193. hydroxymethylpyrimidine kinase (ATP), EC 2.7.1.49
   4-Amino-5-hydroxymethyl-2-methylpyrimidine + ATP → 4-Amino-2-methyl-5-phosphomethylpyrimidine + ADP + H+  (cytosol)
   Genes: c2630 or c2953

194. isochorismate synthase, EC 5.4.4.2
   chorismate ⇌ Isochorismate  (cytosol)
   Genes: c2809

195. isochorismatase, EC 3.3.2.1
   H2O + Isochorismate → 2,3-Dihydro-2,3-dihydroxybenzoate + Pyruvate  (cytosol)
   Genes: c0682

196. Lipoate-ATP adenylate transferase, EC 2.7.7.63, 6.3.1.20
   ATP + Lipoate → lipoyl-AMP + Diphosphate  (cytosol)
   Genes: c5471

197. Lipoyl-adenylate protein ligase
   lipoyl-AMP → AMP + lipoate (protein bound)  (cytosol)
   Genes: c5471

198. Lipoyl(octanoyl) transferase
   H+ + Octanoyl-ACP (n-C8:0ACP) → acyl carrier protein + octanoate (protein bound)  (cytosol)
   Genes: c0720

199. Malonyl-CoA methyltransferase
   S-Adenosyl-L-methionine + Malonyl-CoA → S-Adenosyl-L-homocysteine + malonyl-CoA methyl ester  (cytosol)
   Genes: c0857

200. 3-Oxo-glutaryl-[ACP] methyl ester synthase
   H+ + Malonyl-[acyl-carrier protein] + malonyl-CoA methyl ester → CO2 + Coenzyme A + 3-Oxo-glutaryl-[acyl-carrier protein] methyl ester  (cytosol)
   Genes: c1360

201. 3-Oxo-glutaryl-[ACP] methyl ester reductase
   H+ + Nicotinamide adenine dinucleotide phosphate - reduced + 3-Oxo-glutaryl-[acyl-carrier protein] methyl ester → 3-Hydroxyglutaryl-[acyl-carrier protein] methyl ester + Nicotinamide adenine dinucleotide phosphate  (cytosol)
   Genes: c1187

202. 3-Oxo-glutaryl-[ACP] methyl ester dehydratase, EC 4.2.1.59
   3-Hydroxyglutaryl-[acyl-carrier protein] methyl ester → Enoylglutaryl-[acyl-carrier protein] methyl ester + H2O  (cytosol)
   Genes: c0217

203. Enoylglutaryl-[ACP] methyl ester reductase, EC 1.3.1.10
   Enoylglutaryl-[acyl-carrier protein] methyl ester + H+ + Nicotinamide adenine dinucleotide phosphate - reduced → Glutaryl-[acyl-carrier protein] methyl ester + Nicotinamide adenine dinucleotide phosphate  (cytosol)
   Genes: c1759

204. 3-Oxo-pimeloyl-[ACP] methyl ester synthase
   Glutaryl-[acyl-carrier protein] methyl ester + H+ + Malonyl-[acyl-carrier protein] → acyl carrier protein + CO2 + 3-Oxo-pimeloyl-[acyl-carrier protein] methyl ester  (cytosol)
   Genes: c2869

205. 3-Oxo-pimeloyl-[ACP] methyl ester reductase
   H+ + Nicotinamide adenine dinucleotide phosphate - reduced + 3-Oxo-pimeloyl-[acyl-carrier protein] methyl ester → 3-Hydroxypimeloyl-[acyl-carrier protein] methyl ester + Nicotinamide adenine dinucleotide phosphate  (cytosol)
   Genes: c1187

206. 3-Oxo-pimeloyl-[ACP] methyl ester dehydratase, EC 4.2.1.59
   3-Hydroxypimeloyl-[acyl-carrier protein] methyl ester → Enoylpimeloyl-[acyl-carrier protein] methyl ester + H2O  (cytosol)
   Genes: c0217

207. Enoylpimeloyl-[ACP] methyl ester reductase, EC 1.3.1.10
   Enoylpimeloyl-[acyl-carrier protein] methyl ester + H+ + Nicotinamide adenine dinucleotide phosphate - reduced → Nicotinamide adenine dinucleotide phosphate + Pimeloyl-[acyl-carrier protein] methyl ester  (cytosol)
   Genes: c1759

208. Pimeloyl-[ACP] methyl ester esterase, EC 3.1.1.85
   H2O + Pimeloyl-[acyl-carrier protein] methyl ester → Methanol + Pimeloyl-[acyl-carrier protein]  (cytosol)
   Genes: c4189

209. 3-methyl-2-oxobutanoate hydroxymethyltransferase, EC 2.1.2.11
   3-Methyl-2-oxobutanoate + H2O + 5,10-Methylenetetrahydrofolate → 2-Dehydropantoate + 5,6,7,8-Tetrahydrofolate  (cytosol)
   Genes: c0165

210. 2-dehydropantoate 2-reductase, EC 1.1.1.169
   2-Dehydropantoate + H+ + Nicotinamide adenine dinucleotide phosphate - reduced → Nicotinamide adenine dinucleotide phosphate + (R)-Pantoate  (cytosol)
   Genes: c0536 or ilvC

211. NAD diphosphatase, EC 3.6.1.22, 3.6.1.9
   H2O + Nicotinamide adenine dinucleotide → AMP + 2 H+ + NMN  (cytosol)
   Genes: c4953 or c2945

212. nicotinamide-nucleotide adenylyltransferase, EC 2.7.7.1, 2.7.7.18
   ATP + H+ + NMN → Nicotinamide adenine dinucleotide + Diphosphate  (cytosol)
   Genes: c5475 or c0730

213. nicotinamide-nucleotide amidase, EC 3.5.1.42
   H2O + NMN → Ammonium + Nicotinate D-ribonucleotide  (cytosol)

214. NMN nucleosidase, EC 3.2.2.14
   H2O + NMN → H+ + Nicotinamide + alpha-D-Ribose 5-phosphate  (cytosol)

215. nicotinamidase, EC 3.5.1.19
   H2O + Nicotinamide → Nicotinate + Ammonium  (cytosol)
   Genes: c2172

216. NAD kinase, EC 2.7.1.23
   ATP + Nicotinamide adenine dinucleotide → ADP + H+ + Nicotinamide adenine dinucleotide phosphate  (cytosol)
   Genes: c3137

217. NAD nucleosidase, EC 3.2.2.5, 3.2.2.6, 3.5.1.-
   H2O + Nicotinamide adenine dinucleotide → ADPribose + H+ + Nicotinamide  (cytosol)

218. NADP phosphatase, EC 3.1.3.-, 3.1.3.1, 3.1.3.2
   H2O + Nicotinamide adenine dinucleotide phosphate → Nicotinamide adenine dinucleotide + Phosphate  (cytosol)

219. NAD synthase (nh3), EC 6.3.1.5, 6.3.5.1
   ATP + Deamino-NAD+ + Ammonium → AMP + H+ + Nicotinamide adenine dinucleotide + Diphosphate  (cytosol)
   Genes: c2139

220. Octanoate non-lipoylated apo domain ligase
   ATP + H+ + octanoate (n-C8:0) → AMP + octanoate (protein bound) + Diphosphate  (cytosol)
   Genes: c5471

221. thiamine kinase, EC 2.7.1.89
   ATP + Thiamin → ADP + H+ + Thiamin monophosphate  (cytosol)
   Genes: c1379

222. tyrosine lyase, EC 4.1.99.19
   S-Adenosyl-L-methionine + Nicotinamide adenine dinucleotide phosphate - reduced + L-Tyrosine → p-Cresol + 5'-Deoxyadenosine + dehydroglycine + H+ + L-Methionine + Nicotinamide adenine dinucleotide phosphate  (cytosol)
   Genes: c4947

223. Biotin sulfoxide reductase
   d-biotin d-sulfoxide + H+ + Nicotinamide adenine dinucleotide - reduced → Biotin + H2O + Nicotinamide adenine dinucleotide  (cytosol)
   Genes: c4369

224. nmn hydrolysis, EC 3.1.3.-, 3.1.3.5
   H2O + NMN → Phosphate + N-Ribosylnicotinamide  (extracellular space)
   Genes: c3324

225. ribosylnicotinamide kinase, EC 2.7.1.22
   ATP + N-Ribosylnicotinamide → ADP + H+ + NMN  (cytosol)
   Genes: c5475

226. Biotin sulfoxide reductase, EC 1.-.-.-
   d-biotin d-sulfoxide + H+ + Nicotinamide adenine dinucleotide phosphate - reduced → Biotin + H2O + Nicotinamide adenine dinucleotide phosphate  (cytosol)
   Genes: c4369

227. S-adenosylmethione:2-demethylmenaquinone methyltransferase
   2-Demethylmenaquinone 8 + S-Adenosyl-L-methionine → S-Adenosyl-L-homocysteine + H+ + Menaquinone 8  (cytosol)
   Genes: c4782

228. L-aspartate oxidase
   L-Aspartate + Menaquinone 8 → H+ + Iminoaspartate + Menaquinol 8  (cytosol)
   Genes: c3098